Pentose phosphate pathway in [Clostridium] sp. 2789STDY5608884 (metagenomic species pangenome msp_0373)
Subsystem of Gut microbiome atlas model msp_0373, a genome-scale metabolic model of [Clostridium] sp. 2789STDY5608884 (metagenomic species pangenome msp_0373). It holds 13 reactions.
The model file names no subsystems; reactions are grouped by the subsystem or pathway that their identifiers have in BiGG, VMH, KEGG or MetaCyc, so a group may be only a fragment of its pathway.

1. ATP:D-ribose 5-phosphotransferase (rxn00772), EC 2.7.1.15
   ATP + D-Ribose -> ADP + ribose-5-phosphate  (cytosol)

2. ATP:D-ribose-5-phosphate pyrophosphotransferase (rxn00770), EC 2.7.6.1
   ATP + ribose-5-phosphate -> AMP + PRPP  (cytosol)

3. D-Ribose-5-phosphate ketol-isomerase (rxn00777), EC 5.3.1.6
   ribose-5-phosphate <-> D-Ribulose5-phosphate  (cytosol)

4. D-Ribulose-5-phosphate 3-epimerase (rxn01116), EC 5.1.3.1
   D-Ribulose5-phosphate <-> D-Xylulose5-phosphate  (cytosol)

5. D-Ribose 1,5-phosphomutase (rxn00778), EC 5.4.2.2, 5.4.2.7
   Ribose 1-phosphate <-> ribose-5-phosphate  (cytosol)

6. ATP:2-dehydro-3-deoxy-D-gluconate 6-phosphotransferase (rxn01123), EC 2.7.1.45
   ATP + 2-keto-3-deoxygluconate -> ADP + 2-Keto-3-deoxy-6-phosphogluconate  (cytosol)

7. ATP:D-Gluconate 6-phosphotransferase (rxn01275), EC 2.7.1.12
   ATP + GLCN -> ADP + 6-Phospho-D-gluconate  (cytosol)

8. 6-Phospho-D-glucono-1,5-lactone lactonohydrolase (rxn01476), EC 3.1.1.31
   H2O + 6-phospho-D-glucono-1-5-lactone -> H+ + 6-Phospho-D-gluconate  (cytosol)

9. 2-Deoxy-D-ribose 1-phosphate 1,5-phosphomutase (rxn01986), EC 5.4.2.7
   deoxyribose-1-phosphate <-> deoxyribose-5-phosphate  (cytosol)

10. 2-Deoxy-D-ribose-5-phosphate acetaldehyde-lyase (rxn00784), EC 4.1.2.4
   deoxyribose-5-phosphate <-> Acetaldehyde + Glyceraldehyde3-phosphate  (cytosol)

11. Sedoheptulose-7-phosphate:D-glyceraldehyde-3-phosphate (rxn01200), EC 2.2.1.1
   Glyceraldehyde3-phosphate + Sedoheptulose7-phosphate -> ribose-5-phosphate + D-Xylulose5-phosphate  (cytosol)

12. Deoxyribokinase (rxn01987), EC 2.7.1.15
   ADP + deoxyribose-5-phosphate <-> ATP + Thyminose  (cytosol)

13. glycerate kinase (rxn08647), EC 2.7.1.31
   ATP + Glycerate -> ADP + 2-Phospho-D-glycerate  (cytosol)